AGORA2 Bacillus cereus BAG6X1 2: Steroid metabolism
Organism: Bacillus cereus BAG6X1 2
4 reactions and 6 genes.

1. Acetyl-CoA:cortisol O-acetyltransferase (ACCOACORAT)
   Acetyl-CoA + cortisol <=> CoA + Hydrocortisone acetate  (cytosol)
   Genes: WP_002115289.1

2. 3alpha,7alpha,24-trihydroxy-5beta-cholestanoyl-CoA oxidoreductase (NAD) (CE5166OR)
   25(S)-trihydroxycoprostanoyl-CoA + NAD+ <=> 3a,7a-Dihydroxy-5b-24-oxocholestanoyl-CoA + H+ + NADH  (cytosol)
   Genes: IEQ_RS23810 or WP_002124204.1

3. 11-Deoxycorticosterone ketol-isomerase (DOCTNKI)
   11-deoxycorticosterone <=> 20-Hydroxy-3-oxopregn-4-en-21-al  (cytosol)
   Genes: IEQ_RS13330 or WP_002120539.1

4. ergosterol:NADP+ D24(241)-oxidoreductase (ERGTLOR)
   Ergosterol + NADP+ <=> Ergosta-5,7,22,24,(28)-tetraen-3beta-ol + H+ + NADPH  (cytosol)
   Genes: WP_002122923.1